SRR9275485.asm1 (Gibbons-Lab/2021_microbiome_course_data): One carbon pool by folate
Organism: an organism or community that the file does not name
3 reactions and 4 genes.
The model file names no subsystems; reactions are grouped by the subsystem or pathway that their identifiers have in BiGG, VMH, KEGG or MetaCyc, so a group may be only a fragment of its pathway.

1. Dihydrofolate reductase (NAD+), EC 1.5.1.3
   7,8-Dihydrofolate + H+ + NADH => NAD+ + 5,6,7,8-Tetrahydrofolate  (cytosol)
   Genes: k141_72_99
   KEGG R00936; MetaNetX MNXR97402

2. Glycine cleavage complex, EC 2.1.2.10
   S Aminomethyldihydrolipoylprotein CH6NS2X + 5,6,7,8-Tetrahydrofolate => Dihydrolipolprotein H2S2X + 5,10-Methylenetetrahydrofolate + Ammonium  (cytosol)
   Genes: k141_87_10 or (k141_49_55 and k141_87_10)
   KEGG R04125; MetaNetX MNXR100068

3. FGFT_1
   N1-(5-Phospho-D-ribosyl)glycinamide + H2O + 5,10-Methenyltetrahydrofolate => N2-Formyl-N1-(5-phospho-D-ribosyl)glycinamide + 2 H+ + 5,6,7,8-Tetrahydrofolate  (cytosol)
   Genes: k141_135_234